Path2Models BMID000000142039: Styrene degradation
Organism: Renibacterium salmoninarum (strain ATCC 33209 / DSM 20767 / JCM 11484 / NBRC 15589 / NCIMB 2235)
4 reactions and 4 genes.
The model assigns no subsystems; reactions are grouped by the KEGG pathway of their KEGG reaction, so a group may be only a fragment of its pathway. Arrows are two-way because the pipeline did not curate directions.

1. Acrylonitrile aminohydrolase (MNXR9964_i), EC 3.5.5.1, 3.5.5.5, 3.5.5.7
   H(+) + 2 H2O + acrylonitrile <-> H(+) + acrylate + NH4(+)  (intracellular)

2. R05551 (MNXR55043_i), EC 3.5.1.4, 3.5.1.49
   H2O + acrylamide <-> acrylate + NH4(+)  (intracellular)
   Genes: MetaCyc_GHX1_2315_MONOMER

3. acrylamide hydro-lyase (MNXR11690_i), EC 4.2.1.66, 4.2.1.84
   H2O + acrylonitrile <-> acrylamide  (intracellular)
   Genes: MetaCyc_GHX1_1680_MONOMER

4. 4-fumarylacetoacetate fumarylhydrolase (MNXR2339_i), EC 3.7.1.2
   H2O + 4-fumarylacetoacetate(2-) <-> H(+) + acetoacetate + fumarate(2-)  (intracellular)
   Genes: MetaCyc_GHX1_612_MONOMER or MetaCyc_GHX1_1062_MONOMER

Genes: MetaCyc_GHX1_1680_MONOMER, MetaCyc_GHX1_612_MONOMER, MetaCyc_GHX1_1062_MONOMER, MetaCyc_GHX1_2315_MONOMER